AGORA2 Staphylococcus caprae C87: Pyrimidine synthesis
Organism: Staphylococcus caprae C87
24 reactions and 15 genes.

1. Carbamoyl-Phosphate Synthase (Glutamine-Hydrolysing), EC 6.3.5.5
   2 ATP + L-glutamine + H2O + Bicarbonate => 2 ADP + Carbamoyl phosphate + L-glutamate + 2 H+ + phosphate  (cytosol)
   Genes: 435838.3.680_4.peg or 435838.3.681_1.peg

2. aspartate carbamoyltransferase, EC 2.1.3.2
   L-aspartate + Carbamoyl phosphate => N-Carbamoyl-L-aspartate + H+ + phosphate  (cytosol)
   Genes: 435838.3.2260_5.peg or 435838.3.678_5.peg

3. Dihydroorotase, EC 3.5.2.3
   (S)-dihydroorotate + H2O <=> N-Carbamoyl-L-aspartate + H+  (cytosol)
   Genes: 435838.3.679_6.peg

4. CTP Synthase (Glutamine), EC 6.3.4.2
   ATP + L-glutamine + H2O + UTP => ADP + CTP + L-glutamate + 2 H+ + phosphate  (cytosol)
   Genes: 435838.3.1504_19.peg

5. dihydoorotic acid dehydrogenase (quinone8), EC 1.3.5.2
   (S)-dihydroorotate + Ubiquinone-8 => Orotate + Ubiquinol-8  (cytosol)
   Genes: 435838.3.2138_7.peg

6. Orotidine-5-phosphate pyrophosphate phosphoribosyltransferase, EC 2.4.2.10
   Orotate + 5-Phospho-alpha-D-ribose 1-diphosphate => Orotidine 5-phosphate + Diphosphate  (cytosol)
   Genes: 435838.3.683_13.peg

7. Orotidine-5-Phosphate Decarboxylase, EC 4.1.1.23
   H+ + Orotidine 5-phosphate => CO2 + UMP  (cytosol)
   Genes: 435838.3.682_14.peg

8. dihydroorotic acid (menaquinone-8), EC 1.3.5.2
   (S)-dihydroorotate + Menaquinone 8 => Menaquinol 8 + Orotate  (cytosol)
   Genes: 435838.3.2138_7.peg

9. thymidine kinase GTPThymidine, EC 2.7.1.21
   GTP + Thymidine => dTMP + GDP + H+  (cytosol)

10. Uridine Kinase (ATP:Uridine), EC 2.7.1.213, 2.7.1.48
   ATP + Uridine => ADP + H+ + UMP  (cytosol)
   Genes: g.1456.peg.873

11. cytidine kinase (dCTP:Cytidine), EC 2.7.1.48
   Cytidine + dCTP => CMP + dCDP + H+  (cytosol)
   Genes: g.1456.peg.873

12. cytidine kinase (dUTP:Cytidine), EC 2.7.1.48
   Cytidine + dUTP => CMP + dUDP + H+  (cytosol)
   Genes: g.1456.peg.873

13. cytidine kinase (dATP:Cytidine), EC 2.7.1.48
   Cytidine + dATP => CMP + dADP + H+  (cytosol)
   Genes: g.1456.peg.873

14. cytidine kinase (dGTP:Cytidine), EC 2.7.1.48
   Cytidine + dGTP => CMP + dGDP + H+  (cytosol)
   Genes: g.1456.peg.873

15. cytidine kinase (dTTP:Cytidine), EC 2.7.1.48
   Cytidine + dTTP => CMP + dTDP + H+  (cytosol)
   Genes: g.1456.peg.873

16. uridine kinase (GTP:Uridine), EC 2.7.1.48
   GTP + Uridine => GDP + H+ + UMP  (cytosol)
   Genes: g.1456.peg.873

17. uridine kinase (ITP:Uridine), EC 2.7.1.48
   ITP(3-) + Uridine => H+ + IDP(3-) + UMP  (cytosol)
   Genes: g.1456.peg.873

18. uridine kinase (UTP:Uridine), EC 2.7.1.48
   Uridine + UTP => H+ + UDP + UMP  (cytosol)
   Genes: g.1456.peg.873

19. uridine kinase (dCTP:Uridine), EC 2.7.1.48
   dCTP + Uridine => dCDP + H+ + UMP  (cytosol)
   Genes: g.1456.peg.873

20. uridine kinase (dUTP:Uridine), EC 2.7.1.48
   dUTP + Uridine => dUDP + H+ + UMP  (cytosol)
   Genes: g.1456.peg.873

21. uridine kinase (dATP:Uridine), EC 2.7.1.48
   dATP + Uridine => dADP + H+ + UMP  (cytosol)
   Genes: g.1456.peg.873

22. uridine kinase (dGTP:Uridine), EC 2.7.1.48
   dGTP + Uridine => dGDP + H+ + UMP  (cytosol)
   Genes: g.1456.peg.873

23. uridine kinase (dTTP:Uridine), EC 2.7.1.48
   dTTP + Uridine => dTDP + H+ + UMP  (cytosol)
   Genes: g.1456.peg.873

24. yUMP synthetase, EC 4.2.1.70
   alpha-D-Ribose 5-phosphate + uracil <=> H2O + Pseudouridine 5-phosphate  (cytosol)
   Genes: (g.1456.peg.376 and g.1456.peg.2352) or (g.1456.peg.441 and g.1456.peg.2116 and unknown genes and g.1456.peg.2138 and unknown gene)